One subsystem of Path2Models BMID000000140261, a genome-scale metabolic model of Syntrophomonas wolfei subsp. wolfei (strain DSM 2245B / Goettingen): 1 reaction and 3 genes.
The model assigns no subsystems; reactions are grouped by the KEGG pathway of their KEGG reaction, so a group may be only a fragment of its pathway. Arrows are two-way because the pipeline did not curate directions.

1. Acetyl-CoA:carbon-dioxide ligase (ADP-forming), EC 6.4.1.2
   H(+) + malonyl-CoA(5-) + ADP + phosphate <=> acetyl-CoA(4-) + ATP + bicarbonate  (intracellular)
   Genes: Swol_0559 or Swol_1845 or Swol_1846
   KEGG R00742

Genes: Swol_0559, Swol_1845, Swol_1846

Subsystem: Aflatoxin biosynthesis